Cell Envelope Biosynthesis in an organism or community that the file does not name
Subsystem of bin26.mdl (vicru93/Community-scale-metabolic-modelling-in-AD), a genome-scale metabolic model of an organism or community that the file does not name. It holds 6 reactions and 6 genes.
The model file names no subsystems; reactions are grouped by the subsystem or pathway that their identifiers have in BiGG, VMH, KEGG or MetaCyc, so a group may be only a fragment of its pathway.

reaction | equation | compartment | EC | gene rule | PMID
acyl-[acyl-carrier-protein] synthetase  (n-C16:1) | ATP + ACP + hexadecenoate -> PPi + AMP + 2 H+ + Hexadecenoyl-ACP | cytosol | 6.2.1.20 | bin26.fa_assembly.RAST.CDS.222_mRNA and bin26.fa_assembly.RAST.CDS.704 and bin26.fa_assembly.RAST.CDS.222 and bin26.fa_assembly.RAST.CDS.704_mRNA | -
3-hydroxyacyl-[acyl-carrier-protein] dehydratase (n-C12:1) | (R)-3-hydroxy-cis-dodec-5-enoyl-[acyl-carrier protein] <-> H2O + trans-3-cis-5-dodecenoyl-[acyl-carrier protein] | cytosol | 4.2.1.61 | bin26.fa_assembly.RAST.CDS.217_mRNA and bin26.fa_assembly.RAST.CDS.217 | -
laurate-[acyl-carrier-protein] ligase | ATP + ddca + ACP -> PPi + AMP + H+ + Dodecanoyl-ACP | cytosol | 6.2.1.20 | bin26.fa_assembly.RAST.CDS.222_mRNA and bin26.fa_assembly.RAST.CDS.704 and bin26.fa_assembly.RAST.CDS.222 and bin26.fa_assembly.RAST.CDS.704_mRNA | -
3-hydroxyacyl-[acyl-carrier-protein] dehydratase (n-C18:0) | R-3-Hydroxyoctadecanoyl-acyl-carrierprotein- <-> H2O + trans-octadec-2-enoyl-[acyl-carrier protein] | cytosol | 4.2.1.61 | bin26.fa_assembly.RAST.CDS.217_mRNA and bin26.fa_assembly.RAST.CDS.217 | -
acyl-[acyl-carrier-protein] synthetase  (n-C14:1) | ATP + ACP + tetradecenoate -> PPi + AMP + 2 H+ + Tetradecenoyl-ACP | cytosol | 6.2.1.20 | bin26.fa_assembly.RAST.CDS.222_mRNA and bin26.fa_assembly.RAST.CDS.704 and bin26.fa_assembly.RAST.CDS.222 and bin26.fa_assembly.RAST.CDS.704_mRNA | -
3-hydroxyacyl-[acyl-carrier-protein] dehydratase (n-C14:1) | (R)-3-hydroxy-cis-myristol-7-eoyl-[acyl-carrier protein] <-> H2O + trans-3-cis-7-myristoleoyl-[acyl-carrier protein] | cytosol | 4.2.1.61 | bin26.fa_assembly.RAST.CDS.217_mRNA and bin26.fa_assembly.RAST.CDS.217 | -